Nucleotide Salvage Pathway in an organism or community that the file does not name
Subsystem of NP_bin_45_pep (JianfengLiu1/Biohydrogen_GEMs_iMeta), a genome-scale metabolic model of an organism or community that the file does not name. It holds 75 reactions and 35 genes.
The model file names no subsystems; reactions are grouped by the subsystem or pathway that their identifiers have in BiGG, VMH, KEGG or MetaCyc, so a group may be only a fragment of its pathway.

1. Adenylate kinase, EC 2.7.4.3
   AMP + ATP <=> 2 ADP  (cytosol)
   Genes: NP_bin_45_GM000147

2. Ap4A synthetase, EC 2.7.7
   2 ATP + H+ => P1,P4-Bis(5'-adenosyl) tetraphosphate + Diphosphate  (cytosol)
   Genes: NP_bin_45_GM000007

3. Ap4A hydrolase, EC 3.6.1.41
   P1,P4-Bis(5'-adenosyl) tetraphosphate + H2O => 2 ADP + 2 H+  (cytosol)

4. ATP amine hydrolysis (spontaneous), EC 3.5.4.17, 3.5.4.18
   ATP + H2O + H+ => ITP + Ammonium  (cytosol)
   Genes: none (spontaneous)

5. Nucleoside-triphosphatase (ITP), EC 3.6.1.5
   H2O + ITP => H+ + IDP + Phosphate  (cytosol)
   Genes: NP_bin_45_GM001256 or NP_bin_45_GM001426

6. Nucleoside triphosphate pyrophosphorylase (itp), EC 3.6.1.-, 3.6.1.8, 3.6.1.9
   H2O + ITP => H+ + IMP + Diphosphate  (cytosol)
   Genes: NP_bin_45_GM001117 or NP_bin_45_GM001879

7. 5'-nucleotidase (IMP), EC 3.1.3.5, 3.1.3.99
   H2O + IMP => Inosine + Phosphate  (cytosol)
   Genes: NP_bin_45_GM000279

8. Insosine kinase, EC 2.7.1.73
   ATP + Inosine => ADP + H+ + IMP  (cytosol)

9. Purine-nucleoside phosphorylase (Inosine), EC 2.4.2.1, 2.4.2.15
   Inosine + Phosphate <=> Hypoxanthine + Alpha-D-Ribose 1-phosphate  (cytosol)
   Genes: NP_bin_45_GM000700

10. Purine-nucleoside phosphorylase (Deoxyinosine), EC 2.4.2.1, 2.4.2.4
   Deoxyinosine + Phosphate <=> 2-Deoxy-D-ribose 1-phosphate + Hypoxanthine  (cytosol)
   Genes: NP_bin_45_GM000700

11. Deoxyuridine phosphorylase, EC 2.4.2.1, 2.4.2.2, 2.4.2.3, 2.4.2.4
   Deoxyuridine + Phosphate <=> 2-Deoxy-D-ribose 1-phosphate + Uracil  (cytosol)
   Genes: NP_bin_45_GM000700

12. Purine-nucleoside phosphorylase (Deoxyadenosine), EC 2.4.2.1
   Deoxyadenosine + Phosphate <=> 2-Deoxy-D-ribose 1-phosphate + Adenine  (cytosol)
   Genes: NP_bin_45_GM000700

13. Purine-nucleoside phosphorylase (Deoxyguanosine), EC 2.4.2.1, 2.4.2.4
   Deoxyguanosine + Phosphate <=> 2-Deoxy-D-ribose 1-phosphate + Guanine  (cytosol)
   Genes: NP_bin_45_GM000700

14. Guanine phosphoribosyltransferase, EC 2.4.2.22, 2.4.2.7, 2.4.2.8
   Guanine + 5-Phospho-alpha-D-ribose 1-diphosphate => GMP + Diphosphate  (cytosol)
   Genes: NP_bin_45_GM001762

15. Guanylate kinase (GMP:ATP), EC 2.7.4.8
   ATP + GMP <=> ADP + GDP  (cytosol)
   Genes: NP_bin_45_GM000761

16. 5'-nucleotidase (GMP), EC 3.1.3.5
   GMP + H2O => Guanosine + Phosphate  (cytosol)
   Genes: NP_bin_45_GM000279

17. Purine-nucleoside phosphorylase (Guanosine), EC 2.4.2.1, 2.4.2.15
   Guanosine + Phosphate <=> Guanine + Alpha-D-Ribose 1-phosphate  (cytosol)
   Genes: NP_bin_45_GM000700

18. Purine-nucleoside phosphorylase (Adenosine), EC 2.4.2.1
   Adenosine + Phosphate <=> Adenine + Alpha-D-Ribose 1-phosphate  (cytosol)
   Genes: NP_bin_45_GM000700

19. Adenine phosphoribosyltransferase, EC 2.4.2.7, 2.4.2.8
   Adenine + 5-Phospho-alpha-D-ribose 1-diphosphate => AMP + Diphosphate  (cytosol)
   Genes: NP_bin_45_GM001762

20. Uracil phosphoribosyltransferase, EC 2.4.2.9
   5-Phospho-alpha-D-ribose 1-diphosphate + Uracil => Diphosphate + UMP  (cytosol)
   Genes: NP_bin_45_GM000299 or NP_bin_45_GM001592

21. 5'-nucleotidase (UMP), EC 3.1.3.5
   H2O + UMP => Phosphate + Uridine  (cytosol)
   Genes: NP_bin_45_GM000279

22. UMP kinase, EC 2.7.4.14, 2.7.4.22, 2.7.4.4
   ATP + UMP <=> ADP + UDP  (cytosol)
   Genes: NP_bin_45_GM002021 or (NP_bin_45_GM000428 and NP_bin_45_GM002021)

23. Cytidylate kinase (CMP), EC 2.7.4.14, 2.7.4.25
   ATP + CMP <=> ADP + CDP  (cytosol)
   Genes: NP_bin_45_GM002021

24. Nucleoside-diphosphate kinase (ATP:CDP), EC 2.7.4.6
   ATP + CDP <=> ADP + CTP  (cytosol)
   Genes: NP_bin_45_GM001914

25. Nucleoside-triphosphatase (CTP), EC 3.6.1.15, 3.6.1.5
   CTP + H2O => CDP + H+ + Phosphate  (cytosol)
   Genes: NP_bin_45_GM001116 or NP_bin_45_GM001256 or NP_bin_45_GM001426

26. Ribonucleoside-diphosphate reductase (CDP), EC 1.17.4.1
   CDP + Reduced thioredoxin => DCDP + H2O + Oxidized thioredoxin  (cytosol)
   Genes: NP_bin_45_GM001434 or NP_bin_45_GM002187

27. Cytidylate kinase (dCMP), EC 2.7.4.13, 2.7.4.14, 2.7.4.25
   ATP + DCMP <=> ADP + DCDP  (cytosol)
   Genes: NP_bin_45_GM002021

28. Nucleoside-diphosphate kinase (ATP:dCDP), EC 2.7.4.6
   ATP + DCDP <=> ADP + DCTP  (cytosol)
   Genes: NP_bin_45_GM001914

29. DCTP deaminase, EC 3.5.4.13
   DCTP + H2O + H+ => DUTP + Ammonium  (cytosol)
   Genes: NP_bin_45_GM000347

30. DUTP diphosphatase, EC 3.6.1.-, 3.6.1.23, 3.6.1.9
   DUTP + H2O => DUMP + H+ + Diphosphate  (cytosol)
   Genes: NP_bin_45_GM000084

31. Thymidylate synthase, EC 2.1.1.45
   DUMP + 5,10-Methylenetetrahydrofolate => 7,8-Dihydrofolate + DTMP  (cytosol)
   Genes: NP_bin_45_GM000509

32. DTMP kinase, EC 2.7.4.12, 2.7.4.13, 2.7.4.9
   ATP + DTMP <=> ADP + DTDP  (cytosol)
   Genes: NP_bin_45_GM000534

33. Nucleoside-diphosphate kinase (ATP:dTDP), EC 2.7.4.6
   ATP + DTDP <=> ADP + DTTP  (cytosol)
   Genes: NP_bin_45_GM001914

34. Nucleoside triphosphate pyrophosphorylase (dttp), EC 3.6.1.19, 3.6.1.9
   DTTP + H2O => DTMP + H+ + Diphosphate  (cytosol)
   Genes: NP_bin_45_GM001879

35. 5'-nucleotidase (dTMP), EC 3.1.3.35, 3.1.3.5, 3.1.3.89
   DTMP + H2O => Phosphate + Thymidine  (cytosol)
   Genes: NP_bin_45_GM000279

36. Thymidine kinase (ATP:thymidine), EC 2.7.1.145, 2.7.1.21
   ATP + Thymidine => ADP + DTMP + H+  (cytosol)
   Genes: NP_bin_45_GM001962

37. Uridylate kinase (dUMP), EC 2.7.4.13, 2.7.4.4, 2.7.4.9
   ATP + DUMP <=> ADP + DUDP  (cytosol)
   Genes: NP_bin_45_GM000534

38. Nucleoside-diphosphate kinase (ATP:dUDP), EC 2.7.4.6
   ATP + DUDP <=> ADP + DUTP  (cytosol)
   Genes: NP_bin_45_GM001914

39. Nucleoside triphosphate pyrophosphorylase (dctp), EC 3.6.1.12, 3.6.1.65, 3.6.1.9
   DCTP + H2O => DCMP + H+ + Diphosphate  (cytosol)
   Genes: NP_bin_45_GM001879

40. 5'-nucleotidase (dCMP), EC 3.1.3.5, 3.1.3.89
   DCMP + H2O => Deoxycytidine + Phosphate  (cytosol)
   Genes: NP_bin_45_GM000279

41. Nucleoside triphosphate pyrophosphorylase (ctp), EC 3.6.1.65, 3.6.1.8, 3.6.1.9
   CTP + H2O => CMP + H+ + Diphosphate  (cytosol)
   Genes: NP_bin_45_GM001879

42. Diguanylate cyclase
   2 GTP => Cyclic diguanosine monophosphate + 2 Diphosphate  (cytosol)
   Genes: NP_bin_45_GM000113 or NP_bin_45_GM000622 or NP_bin_45_GM000991 or NP_bin_45_GM001418

43. Deoxyuridine kinase (ATP:Deoxyuridine), EC 2.7.1.145, 2.7.1.21
   ATP + Deoxyuridine => ADP + DUMP + H+  (cytosol)
   Genes: NP_bin_45_GM001962

44. GTP diphosphohydrolase, EC 3.6.1.5
   GTP + 2 H2O => GMP + 2 H+ + 2 Phosphate  (cytosol)
   Genes: NP_bin_45_GM001761

45. GTP amine hydrolysis (spontaneous)
   GTP + H2O + H+ => Ammonium + XTP  (cytosol)
   Genes: none (spontaneous)

46. Nucleoside triphosphate pyrophosphorylase (xtp), EC 3.6.1.-, 3.6.1.66
   H2O + XTP => H+ + Diphosphate + Xanthosine 5'-phosphate  (cytosol)
   Genes: NP_bin_45_GM001117

47. Guanylate cyclase, EC 4.6.1.1, 4.6.1.2
   GTP => 3',5'-Cyclic GMP + Diphosphate  (cytosol)
   Genes: NP_bin_45_GM000113 or NP_bin_45_GM000622 or NP_bin_45_GM000991

48. 3',5'-cyclic-nucleotide phosphodiesterase, EC 3.1.4.17, 3.1.4.35
   3',5'-Cyclic GMP + H2O => GMP + H+  (cytosol)
   Genes: NP_bin_45_GM000113 or NP_bin_45_GM000261

49. Linear diguanylate phosphodiesterase
   5-Phosphoguanylyl(3->5)guanosine + H2O => 2 GMP + H+  (cytosol)

50. Nucleoside-diphosphate kinase (ATP:GDP), EC 2.7.4.6
   ATP + GDP <=> ADP + GTP  (cytosol)
   Genes: NP_bin_45_GM001914

51. Nucleoside-diphosphate kinase (ATP:UDP), EC 2.7.4.6
   ATP + UDP <=> ADP + UTP  (cytosol)
   Genes: NP_bin_45_GM001914

52. Nucleoside triphosphate pyrophosphorylase (utp), EC 3.6.1.8, 3.6.1.9
   H2O + UTP => H+ + Diphosphate + UMP  (cytosol)
   Genes: NP_bin_45_GM001879

53. Nicotinate-nucleotide adenylyltransferase, EC 2.7.7.1, 2.7.7.18
   ATP + H+ + Nicotinate D-ribonucleotide <=> Deamino-NAD+ + Diphosphate  (cytosol)

54. 5'-nucleotidase (CMP), EC 3.1.3.5, 3.1.3.91
   CMP + H2O => Cytidine + Phosphate  (cytosol)
   Genes: NP_bin_45_GM000279

55. Cytidine deaminase, EC 3.5.4.5
   Cytidine + H2O + H+ => Ammonium + Uridine  (cytosol)

56. 5'-nucleotidase (AMP), EC 3.1.3.5
   AMP + H2O => Adenosine + Phosphate  (cytosol)
   Genes: NP_bin_45_GM000279

57. Adenosine deaminase, EC 3.5.4.4
   Adenosine + H2O + H+ => Inosine + Ammonium  (cytosol)
   Genes: NP_bin_45_GM000360

58. Nucleoside-triphosphatase (GTP), EC 3.6.1.15, 3.6.1.5, 3.6.5.1, 3.6.5.2, 3.6.5.3, 3.6.5.4, 3.6.5.5, 3.6.5.6
   GTP + H2O => GDP + H+ + Phosphate  (cytosol)
   Genes: NP_bin_45_GM000650 or NP_bin_45_GM001256 or NP_bin_45_GM001426 or NP_bin_45_GM001715 or (NP_bin_45_GM000651 and NP_bin_45_GM001314)

59. Nucleoside triphosphate pyrophosphorylase (gtp), EC 3.6.1.-, 3.6.1.8, 3.6.1.9
   GTP + H2O => GMP + H+ + Diphosphate  (cytosol)
   Genes: NP_bin_45_GM001879

60. Nucleoside triphosphate pyrophosphorylase (atp), EC 3.6.1.8, 3.6.1.9
   ATP + H2O => AMP + H+ + Diphosphate  (cytosol)
   Genes: NP_bin_45_GM001879

61. Nucleoside triphosphate tripolyhydrolase
   GTP + H2O => Guanosine + Inorganic triphosphate  (cytosol)
   Genes: NP_bin_45_GM001178

62. Ribonucleoside-diphosphate reductase (ADP), EC 1.17.4.1
   ADP + Reduced thioredoxin => DADP + H2O + Oxidized thioredoxin  (cytosol)
   Genes: NP_bin_45_GM001434 or NP_bin_45_GM002187

63. Nucleoside-diphosphate kinase (ATP:dADP), EC 2.7.4.6
   ATP + DADP <=> ADP + DATP  (cytosol)
   Genes: NP_bin_45_GM001914

64. DATP amine hydrolysis (spontaneous)
   DATP + H2O + H+ => DITP(4-) + Ammonium  (cytosol)
   Genes: none (spontaneous)

65. Nucleoside triphosphate pyrophosphorylase (ditp), EC 3.6.1.-, 3.6.1.66
   DITP(4-) + H2O => DIMP C10H12N4O7P + H+ + Diphosphate  (cytosol)
   Genes: NP_bin_45_GM001117

66. 5'-nucleotidase (dIMP)
   DIMP C10H12N4O7P + H2O => Deoxyinosine + Phosphate  (cytosol)

67. Nucleoside triphosphate pyrophosphorylase (datp), EC 3.6.1.19, 3.6.1.9
   DATP + H2O => DAMP + H+ + Diphosphate  (cytosol)
   Genes: NP_bin_45_GM001879

68. 5'-nucleotidase (dAMP), EC 3.1.3.5, 3.1.3.89
   DAMP + H2O => Deoxyadenosine + Phosphate  (cytosol)
   Genes: NP_bin_45_GM000279

69. Ribonucleoside-diphosphate reductase (GDP), EC 1.17.4.1
   GDP + Reduced thioredoxin => DGDP + H2O + Oxidized thioredoxin  (cytosol)
   Genes: NP_bin_45_GM001434 or NP_bin_45_GM002187

70. Deoxyguanylate kinase (dGMP:ATP), EC 2.7.4.12, 2.7.4.13, 2.7.4.8
   ATP + DGMP <=> ADP + DGDP  (cytosol)
   Genes: NP_bin_45_GM000761

71. Nucleoside-diphosphate kinase (ATP:dGDP), EC 2.7.4.6
   ATP + DGDP <=> ADP + DGTP  (cytosol)
   Genes: NP_bin_45_GM001914

72. Nucleoside triphosphate pyrophosphorylase (dgtp), EC 3.6.1.-, 3.6.1.19, 3.6.1.9
   DGTP + H2O => DGMP + H+ + Diphosphate  (cytosol)
   Genes: NP_bin_45_GM001879

73. 5'-nucleotidase (dGMP), EC 3.1.3.5, 3.1.3.89
   DGMP + H2O => Deoxyguanosine + Phosphate  (cytosol)
   Genes: NP_bin_45_GM000279

74. Nucleoside triphosphate tripolyhydrolase, EC 3.1.5.1
   DGTP + H2O => Deoxyguanosine + Inorganic triphosphate  (cytosol)
   Genes: NP_bin_45_GM001178

75. Ribonucleoside-diphosphate reductase (UDP), EC 1.17.4.1
   Reduced thioredoxin + UDP => DUDP + H2O + Oxidized thioredoxin  (cytosol)
   Genes: NP_bin_45_GM001434 or NP_bin_45_GM001879 or NP_bin_45_GM002187